EColiCore2 (ECC2) (cnapy-org/CNApy): Glycerophospholipid metabolism
Organism: Escherichia coli str. K-12 substr. MG1655
12 reactions and 7 genes.
The model file names no subsystems; reactions are grouped by the subsystem or pathway that their identifiers have in BiGG, VMH, KEGG or MetaCyc, so a group may be only a fragment of its pathway.

reaction | equation | compartment | EC | gene rule | PMID
Acyl-(acyl carrier protein):phosphate acyltransferase (C16:0) | H+ + Palmitoyl-ACP (n-C16:0ACP) + Phosphate → Acyl carrier protein + Hexadecanoyl-phosphate (n-C16:0) | cytosol | - | acpP and plsX | -
Acyl-phosphate:glycerol-3-phosphate acyltransferase (C16:0) | Glycerol 3-phosphate + Hexadecanoyl-phosphate (n-C16:0) → 1-hexadecanoyl-sn-glycerol 3-phosphate + H+ + Phosphate | cytosol | - | plsY | -
1-hexadecanoyl-sn-glycerol 3-phosphate O-acyltransferase (n-C16:0) | 1-hexadecanoyl-sn-glycerol 3-phosphate + Palmitoyl-ACP (n-C16:0ACP) → Acyl carrier protein + 1,2-dihexadecanoyl-sn-glycerol 3-phosphate | cytosol | 2.3.1.51 | plsC | -
CDP-diacylglycerol synthetase (n-C16:0) | CTP + H+ + 1,2-dihexadecanoyl-sn-glycerol 3-phosphate → CDP-1,2-dihexadecanoylglycerol + Diphosphate | cytosol | 2.7.7.41 | cdsA | -
Phosphatidylserine syntase (n-C16:0) | CDP-1,2-dihexadecanoylglycerol + L-Serine → CMP + H+ + Phosphatidylserine (dihexadecanoyl, n-C16:0) | cytosol | 2.7.8.8 | pssA | -
Phosphatidylserine decarboxylase (n-C16:0) | H+ + Phosphatidylserine (dihexadecanoyl, n-C16:0) → CO2 + Phosphatidylethanolamine (dihexadecanoyl, n-C16:0) | cytosol | 4.1.1.65 | psd | -
Acyl-(acyl carrier protein):phosphate acyltransferase (C16:1) | H+ + Cis-hexadec-9-enoyl-[acyl-carrier protein] (n-C16:1) + Phosphate → Acyl carrier protein + Hexadecanoyl-phosphate (n-C16:1) | cytosol | - | acpP and plsX | -
Acyl-phosphate:glycerol-3-phosphate acyltransferase (C16:1) | Glycerol 3-phosphate + Hexadecanoyl-phosphate (n-C16:1) → 1-hexadec-9-enoyl-sn-glycerol 3-phosphate + H+ + Phosphate | cytosol | - | plsY | -
1-hexadec-7-enoyl-sn-glycerol 3-phosphate O-acyltransferase (n-C16:1) | 1-hexadec-9-enoyl-sn-glycerol 3-phosphate + Cis-hexadec-9-enoyl-[acyl-carrier protein] (n-C16:1) → Acyl carrier protein + 1,2-dihexadec-9-enoyl-sn-glycerol 3-phosphate | cytosol | 2.3.1.51 | plsC | -
CDP-diacylglycerol synthetase (n-C16:1) | CTP + H+ + 1,2-dihexadec-9-enoyl-sn-glycerol 3-phosphate → CDP-1,2-dihexadec-9-enoylglycerol + Diphosphate | cytosol | 2.7.7.41 | cdsA | -
Phosphatidylserine syntase (n-C16:1) | CDP-1,2-dihexadec-9-enoylglycerol + L-Serine → CMP + H+ + Phosphatidylserine (dihexadec-9-enoyl, n-C16:1) | cytosol | 2.7.8.8 | pssA | -
Phosphatidylserine decarboxylase (n-C16:1) | H+ + Phosphatidylserine (dihexadec-9-enoyl, n-C16:1) → CO2 + Phosphatidylethanolamine (dihexadec-9enoyl, n-C16:1) | cytosol | 4.1.1.65 | psd | -

Genes: acpP, plsX, plsC, plsY, cdsA, psd, pssA